Geraniol degradation in an organism or community that the file does not name
Subsystem of Lactobacillus_SEED_model (SizheQiu/MetaStLbCom), a genome-scale metabolic model of an organism or community that the file does not name. It holds 3 reactions and 1 gene.
The model file names no subsystems; reactions are grouped by the subsystem or pathway that their identifiers have in BiGG, VMH, KEGG or MetaCyc, so a group may be only a fragment of its pathway.

- H2O + NAD + Geranial ⇌ NADH + 2 H+ + Geranic acid in the cytosol_0. rxn07875 (EC 1.2.1.-, 1.2.1.86), encoded by s1_NODE_4_length_120958_cov_10.591276_96.
- H2O + NAD + (R)-(+)-Citronellal ⇌ NADH + 2 H+ + Citronellate in the cytosol_0. rxn07876 (EC 1.2.1.-), encoded by s1_NODE_4_length_120958_cov_10.591276_96.
- H2O + NAD + (S)-(-)-Citronellal ⇌ NADH + 2 H+ + Citronellate in the cytosol_0. rxn07885 (EC 1.2.1.-), encoded by s1_NODE_4_length_120958_cov_10.591276_96.